One subsystem of Lactobacillus gasseri ATCC 33323 (idlip/cg-pipeline), a genome-scale metabolic model of Lactobacillus gasseri ATCC 33323 = JCM 1131: 8 reactions and 11 genes.

1. 6-phospho-beta-galactosidase, EC 3.2.1.85
   H2O + Lactose 6-phosphate → 6-Phospho-D-galactose + beta D-glucose  (cytoplasm)
   Genes: 324831.17.peg.337 or 324831.17.peg.491

2. galactose-6-phosphate isomerase, EC 5.3.1.26
   6-Phospho-D-galactose ⇌ D-Tagatose 6-phosphate  (cytoplasm)
   Genes: 324831.13.peg.479 and 324831.13.peg.480

3. Galactokinase, EC 2.7.1.6
   ATP + D-Galactose → ADP + (2R,3R,4S,5R,6R)-3,4,5-trihydroxy-6-(hydroxymethyl)oxan-2-yl phosphate + H+  (cytoplasm)
   Genes: 324831.13.peg.1311

4. Galactose-1-Phosphate Uridylyltransferase, EC 2.7.7.10, 2.7.7.64
   (2R,3R,4S,5R,6R)-3,4,5-trihydroxy-6-(hydroxymethyl)oxan-2-yl phosphate + H+ + UTP ⇌ Diphosphate + UDP-D-galactose(2-)  (cytoplasm)
   Genes: 324831.13.peg.1310 or 324831.13.peg.1698
   KEGG R00502

5. UDPglucose 4-Epimerase, EC 5.1.3.2
   UDPglucose ⇌ UDP-D-galactose(2-)  (cytoplasm)
   Genes: 324831.13.peg.1313 or 324831.13.peg.1533
   KEGG R00291

6. UDPglucose-Hexose-1-Phosphate Uridylyltransferase, EC 2.7.7.12
   (2R,3R,4S,5R,6R)-3,4,5-trihydroxy-6-(hydroxymethyl)oxan-2-yl phosphate + UDPglucose ⇌ D-Glucose 1-phosphate + UDP-D-galactose(2-)  (cytoplasm)
   KEGG R00955

7. UTP-Glucose-1-Phosphate Uridylyltransferase, EC 2.7.7.9
   D-Glucose 1-phosphate + H+ + UTP ⇌ Diphosphate + UDPglucose  (cytoplasm)
   Genes: 324831.13.peg.686

8. Tagatose-bisphosphate aldolase, EC 4.1.2.40
   D-Tagatose 1,6-biphosphate ⇌ Dihydroxyacetone phosphate + Glyceraldehyde 3-phosphate  (cytoplasm)
   Genes: 324831.13.peg.144

Subsystem: Galactose metabolism